NP_bin_55_pep (JianfengLiu1/Biohydrogen_GEMs_iMeta): Secondary transporters
Organism: an organism or community that the file does not name
3 reactions and 4 genes.
The model file names no subsystems; reactions are grouped by the subsystem or pathway that their identifiers have in BiGG, VMH, KEGG or MetaCyc, so a group may be only a fragment of its pathway.

- Beta D-Galactose [extracellular space] + H+ [extracellular space] -> Beta D-Galactose [cytosol] + H+ [cytosol]. GALt2_3, no gene assigned.
- H+ [extracellular space] + Sodium [extracellular space] -> H+ [cytosol] + Sodium [cytosol]. NAt6, encoded by NP_bin_55_GM000572 or NP_bin_55_GM001119 or NP_bin_55_GM001194.
- L-Aspartate [extracellular space] + Sodium [extracellular space] -> L-Aspartate [cytosol] + Sodium [cytosol]. Major Facilitator(MFS) TCDB:2.A.18.6.3, encoded by NP_bin_55_GM001356. MetaNetX MNXR96086.